Folate biosynthesis in Listeria innocua Clip11262
Subsystem of Listeria innocua Clip11262 (ModelSEED/ProjectNotebooks), a genome-scale metabolic model of Listeria innocua Clip11262. It holds 13 reactions and 9 genes.
The model file names no subsystems; reactions are grouped by the subsystem or pathway that their identifiers have in BiGG, VMH, KEGG or MetaCyc, so a group may be only a fragment of its pathway.

1. GTP 7,8-8,9-dihydrolase, EC 3.5.4.16
   GTP + H2O => Formamidopyrimidine nucleoside triphosphate  (cytosol)
   Genes: peg_2034

2. Formamidopyrimidine nucleoside triphosphate 7,8-8,9-dihydrolase, EC 3.5.4.16
   Formamidopyrimidine nucleoside triphosphate + H2O <=> H+ + Formate + 2,5-Diaminopyrimidine nucleoside triphosphate  (cytosol)
   Genes: peg_2034

3. GTP 7,8-8,9-dihydrolase, EC 3.5.4.16
   2,5-Diaminopyrimidine nucleoside triphosphate <=> 2,5-Diamino-6-(5'-triphosphoryl-3',4'-trihydroxy-2'-oxopentyl)- amino-4-oxopyrimidine  (cytosol)
   Genes: peg_2034

4. 2-Amino-4-hydroxy-6-(erythro-1,2,3-trihydroxypropyl), EC 3.5.4.16
   2,5-Diamino-6-(5'-triphosphoryl-3',4'-trihydroxy-2'-oxopentyl)- amino-4-oxopyrimidine => H2O + 7,8-Dihydroneopterin 3'-triphosphate  (cytosol)
   Genes: peg_2034

5. 2-Amino-4-hydroxy-6-(erythro-1,2,3-trihydroxypropyl), EC 3.1.3.1
   3 H2O + 7,8-Dihydroneopterin 3'-triphosphate => 3 H+ + Dihydroneopterin + 3 Phosphate  (cytosol)
   Genes: GAP

6. 2-Amino-4-hydroxy-6-(D-erythro-1,2,3-trihydroxypropyl)-7,8-, EC 4.1.2.25
   Dihydroneopterin <=> Glycolaldehyde + 6-hydroxymethyl dihydropterin  (cytosol)
   Genes: peg_255

7. ATP:2-amino-4-hydroxy-6-hydroxymethyl-7,8-dihydropteridine, EC 2.7.6.3
   6-hydroxymethyl dihydropterin + ATP <=> AMP + 2-Amino-4-hydroxy-6-hydroxymethyl-7-8-dihydropteridinediphosphate  (cytosol)
   Genes: peg_256

8. 2-Amino-4-hydroxy-6-hydroxymethyl-7,8-dihydropteridine-, EC 2.5.1.15
   ABEE + 2-Amino-4-hydroxy-6-hydroxymethyl-7-8-dihydropteridinediphosphate => PPi + Dihydropteroate  (cytosol)
   Genes: peg_254

9. 7,8-dihydropteroate:L-glutamate ligase (ADP-forming), EC 6.3.2.12, 6.3.2.17
   ATP + L-Glutamate + Dihydropteroate => H+ + ADP + Dihydrofolate + Phosphate  (cytosol)
   Genes: peg_1575

10. 2-Amino-4-hydroxy-6-hydroxymethyl-7,8-dihydropteridine:4-, EC 2.5.1.15
   6-hydroxymethyl dihydropterin + ABEE <=> Dihydropteroate + H2O  (cytosol)
   Genes: peg_254

11. chorismate:L-glutamine aminotransferase, EC 2.6.1.85
   L-Glutamine + Chorismate <=> ADC + L-Glutamate  (cytosol)
   Genes: peg_2874 or peg_2873 or peg_1662

12. Tetrahydrofolate:L-glutamate gamma-ligase (ADP-forming), EC 6.3.2.17
   ATP + Tetrahydrofolate + L-Glutamate => H+ + THF-L-glutamate + ADP + Phosphate  (cytosol)
   Genes: peg_1575

13. 4-amino-4-deoxychorismate pyruvate-lyase, EC 4.1.3.38
   ADC => H+ + Pyruvate + ABEE  (cytosol)
   Genes: peg_2874